ModelinRefCondition_ctp_c (bgoli/cbmpy-dev): Folate Metabolism
Organism: an organism or community that the file does not name
12 reactions.
The model file names no subsystems; reactions are grouped by the subsystem or pathway that their identifiers have in BiGG, VMH, KEGG or MetaCyc, so a group may be only a fragment of its pathway.

reaction | equation | compartment | EC | gene rule | PMID
HPPK: 2-amino-4-hydroxy-6-hydroxymethyldihydropteridine diphosphokinase | ATP + 2-Amino-4-hydroxy-6-hydroxymethyl-7,8-dihydropteridine → H+ + AMP + 2-Amino-4-hydroxy-6-hydroxymethyl-7,8-dihydropteridine diphosphate | cytosol | - | - | -
FOLD3: dihydropteroate synthase | 2-Amino-4-hydroxy-6-hydroxymethyl-7,8-dihydropteridine diphosphate + 4-Aminobenzoate → Diphosphate + Dihydropteroate | cytosol | 2.5.1.15 | - | -
FOMETR: aminomethyltransferase | H+ + 5-Formyltetrahydrofolate ⇌ H2O + 5,10-Methenyltetrahydrofolate | cytosol | - | - | -
MTHFC: methenyltetrahydrofolate cyclohydrolase | H2O + 5,10-Methenyltetrahydrofolate ⇌ H+ + 10-Formyltetrahydrofolate | cytosol | 1.5.1.15, 3.5.4.9 | - | -
FTHFD: formyltetrahydrofolate deformylase | H2O + 10-Formyltetrahydrofolate → H+ + 5,6,7,8-Tetrahydrofolate + Formate | cytosol | 3.5.1.10 | - | -
FTHFLi: formate-tetrahydrofolate ligase | ATP + 5,6,7,8-Tetrahydrofolate + Formate → ADP + Phosphate + 10-Formyltetrahydrofolate | cytosol | 6.3.4.3 | - | -
GLYCL: Glycine Cleavage System | NAD+ + 5,6,7,8-Tetrahydrofolate + Glycine → NADH + CO2 + Ammonium + 5,10-Methylenetetrahydrofolate | cytosol | 1.4.4.2, 1.8.1.4, 2.1.2.10 | - | -
MTHFR2: 5,10-methylenetetrahydrofolate reductase (NADH) | 2 H+ + NADH + 5,10-Methylenetetrahydrofolate → NAD+ + 5-Methyltetrahydrofolate | cytosol | 1.5.1.20 | - | -
MTHFD: methylenetetrahydrofolate dehydrogenase (NADP) | NADP+ + 5,10-Methylenetetrahydrofolate → NADPH + 5,10-Methenyltetrahydrofolate | cytosol | 1.5.1.5 | - | -
MTHFD2i: methylenetetrahydrofolate dehydrogenase (NAD) | NAD+ + 5,10-Methylenetetrahydrofolate → NADH + 5,10-Methenyltetrahydrofolate | cytosol | 1.5.1.15 | - | -
THFGLUS: Tetrahydrofolate_L-glutamate gamma-ligase (ADP-forming) | ATP + L-Glutamate + 5,6,7,8-Tetrahydrofolate ⇌ ADP + H+ + Phosphate + Tetrahydrofolyl-[Glu](2) | cytosol | 6.3.2.17 | - | -
GCALDD: Glycolaldehyde dehydrogenase | NAD+ + H2O + Glycolaldehyde → 2 H+ + NADH + Glycolate | cytosol | 1.2.1.21 | - | -